A KEGG organism pathway
Organism: Buchnera aphidicola Ua (Uroleucon ambrosiae) (Prokaryotes > Bacteria > Enterobacteria > Buchnera)
Derived from the reference map by orthology, which does not show that the pathway is active here.

Interactions and regulation (reference wiring, genes placed by orthology):
* Key: -> activation, -| inhibition, => induced expression, =| repressed expression, --- binding, -+- dissociation, ..> indirect effect, -/- lost interaction, ... state change.
* ptsI -> ptsH (phosphorylation)
* ptsH -> the complex of crr + ptsG; crr; mtlA (phosphorylation)
* The complex of crr + ptsG is linked to D-Glucose 6-phosphate (relation type not given)
* crr is linked to Maltose 6'-phosphate/D-Glucose 6-phosphate (relation type not given)
* crr is linked to Arbutin 6-phosphate/Salicin 6-phosphate/6-Phospho-beta-D-glucosyl-(1,4)-D-glucose (relation type not given)
* crr is linked to N-Acetylmuramic acid 6-phosphate (relation type not given)
* crr is linked to alpha,alpha'-Trehalose 6-phosphate (relation type not given)
* mtlA is linked to D-Mannitol 1-phosphate (relation type not given)
* D-Glucose is linked to the complex of crr + ptsG (relation type not given)
* Maltose/D-Glucose is linked to crr (relation type not given)
* Arbutin/Salicin/Cellobiose is linked to crr (relation type not given)
* alpha,alpha-Trehalose is linked to crr (relation type not given)
* N-Acetylmuramate is linked to crr (relation type not given)
* Mannitol is linked to mtlA (relation type not given)

Genes:
* ptsI (BUAMB_060): phosphoenolpyruvate-protein phosphotransferase [K08483; EC 2.7.3.9]
* ptsH (BUAMB_061): phosphocarrier protein HPr [K02784]
* crr (BUAMB_059): glucose-specific PTS system component [K02777; EC 2.7.1.-]
* ptsG (BUAMB_335): glucose-specific PTS system IIBC components [K02779; EC 2.7.1.199]
* mtlA (BUAMB_545): PTS system mannitol-specific IIABC component [K02800; EC 2.7.1.197]

This pathway is Phosphotransferase system (PTS) - Buchnera aphidicola Ua (Uroleucon ambrosiae).
KEGG pathway buh02060
Class: Environmental Information Processing > Membrane transport
